Arginine and proline metabolism in Lactobacillus iners
Subsystem of 147802.91 (emmamglass/ProbioticsAndWomensHealth), a genome-scale metabolic model of Lactobacillus iners. It holds 5 reactions and 8 genes.
The model file names no subsystems; reactions are grouped by the subsystem or pathway that their identifiers have in BiGG, VMH, KEGG or MetaCyc, so a group may be only a fragment of its pathway.
Identifiers like abae:CL176_08690 are KEGG genes, often of other species, which seem to stand in for this genome's matching genes.

1. 4-Guanidinobutanamide amidohydrolase (rxn38142_c), EC 3.5.1.4
   4-Guanidinobutanamide + H2O => 4-Guanidinobutanoate + NH3  (cytosol)
   Genes: abae:CL176_08690 or vei:Veis_0353 or lagg:B0E33_10030

2. Acetyl-Coa:Putrescine N-Acetyltransferase (rxn00855_c), EC 2.3.1.57
   Putrescine + Acetyl-CoA => N-Acetylputrescine + CoA + H+  (cytosol)
   Genes: buy:D8S85_07380 or pet:PEIBARAKI_6493

3. Creatinine iminohydrolase (rxn02090_c), EC 3.5.4.1, 3.5.4.21
   Creatinine + H2O + H+ <=> N-Methylhydantoin + NH3  (cytosol)
   Genes: auh:AWM75_00675

4. L-Ornithine Ammonia-Lyase (Cyclizing; L-Proline-Forming) (rxn00471_c), EC 4.3.1.12
   Ornithine => L-Proline + NH3  (cytosol)
   Genes: car:cauri_1343

5. Urea-1-carboxylate amidohydrolase (rxn00002_c), EC 3.5.1.54
   Allophanate + H2O + 3 H+ => 2 CO2 + 2 NH3  (cytosol)
   Genes: ndp:E2C04_14660